Transport, Inner Membrane in an organism or community that the file does not name (part 1 of 2)
Subsystem of SRR9206427.asm1 (Gibbons-Lab/2021_microbiome_course_data), a genome-scale metabolic model of an organism or community that the file does not name. It holds 193 reactions and 76 genes.
The model file names no subsystems; reactions are grouped by the subsystem or pathway that their identifiers have in BiGG, VMH, KEGG or MetaCyc, so a group may be only a fragment of its pathway.

1. 1,2 diacylglycerol transport via flipping (periplasm to cytoplasm, n-C12:0)
   1,2-Diacyl-sn-glycerol (didodecanoyl, n-C12:0) [periplasm] -> 1,2-Diacyl-sn-glycerol (didodecanoyl, n-C12:0) [cytosol]
   MetaNetX MNXR94675

2. 1,2 diacylglycerol transport via flipping (periplasm to cytoplasm, n-C14:0)
   1,2-Diacyl-sn-glycerol (ditetradecanoyl, n-C14:0) [periplasm] -> 1,2-Diacyl-sn-glycerol (ditetradecanoyl, n-C14:0) [cytosol]
   MetaNetX MNXR94676

3. 1,2 diacylglycerol transport via flipping (periplasm to cytoplasm, n-C16:0)
   1,2-Diacyl-sn-glycerol (dihexadecanoyl, n-C16:0) [periplasm] -> 1,2-Diacyl-sn-glycerol (dihexadecanoyl, n-C16:0) [cytosol]
   MetaNetX MNXR94678

4. 1,2 diacylglycerol transport via flipping (periplasm to cytoplasm, n-C16:1)
   1,2-Diacyl-sn-glycerol (dihexadec-9-enoyl, n-C16:1) [periplasm] -> 1,2-Diacyl-sn-glycerol (dihexadec-9-enoyl, n-C16:1) [cytosol]
   MetaNetX MNXR94679

5. 1,2 diacylglycerol transport via flipping (periplasm to cytoplasm, n-C18:0)
   1,2-Diacyl-sn-glycerol (dioctadecanoyl, n-C18:0) [periplasm] -> 1,2-Diacyl-sn-glycerol (dioctadecanoyl, n-C18:0) [cytosol]
   MetaNetX MNXR94680

6. 1,2 diacylglycerol transport via flipping (periplasm to cytoplasm, n-C18:1)
   1,2-Diacyl-sn-glycerol (dioctadec-11-enoyl, n-C18:1) [periplasm] -> 1,2-Diacyl-sn-glycerol (dioctadec-11-enoyl, n-C18:1) [cytosol]
   MetaNetX MNXR94681

7. (R)-Propane-1,2-diol facilitated transport (periplasm)
   (R)-Propane-1,2-diol [periplasm] <-> (R)-Propane-1,2-diol [cytosol]
   Genes: k141_179_96
   MetaNetX MNXR94683

8. 2 5 diketo D gluconate transport via proton symport  reversible  periplasm
   2,5-diketo-D-gluconate [periplasm] + H+ [periplasm] -> 2,5-diketo-D-gluconate [cytosol] + H+ [cytosol]

9. 2-Acyl-sn-glycero-3-phosphatidate (n-C12:0) transporter via facilitated diffusion (periplasm)
   2-dodecanoyl-sn-glycerol 3-phosphate [periplasm] -> 2-dodecanoyl-sn-glycerol 3-phosphate [cytosol]
   MetaNetX MNXR94743

10. 2-Acyl-sn-glycero-3-phosphatidate (n-C14:1) transporter via facilitated diffusion (periplasm)
   2-tetradec-7-enoyl-sn-glycerol 3-phosphate [periplasm] -> 2-tetradec-7-enoyl-sn-glycerol 3-phosphate [cytosol]
   MetaNetX MNXR94745

11. 2-Acyl-sn-glycero-3-phosphoethanolamine (n-C12:0) transporter via facilitated diffusion (periplasm)
   2-Acyl-sn-glycero-3-phosphoethanolamine (n-C12:0) [periplasm] -> 2-Acyl-sn-glycero-3-phosphoethanolamine (n-C12:0) [cytosol]
   MetaNetX MNXR94750

12. 2-Acyl-sn-glycero-3-phosphoethanolamine (n-C14:0) transporter via facilitated diffusion (periplasm)
   2-Acyl-sn-glycero-3-phosphoethanolamine (n-C14:0) [periplasm] -> 2-Acyl-sn-glycero-3-phosphoethanolamine (n-C14:0) [cytosol]
   MetaNetX MNXR94751

13. 2-Acyl-sn-glycero-3-phosphoethanolamine (n-C14:1) transporter via facilitated diffusion (periplasm)
   2-Acyl-sn-glycero-3-phosphoethanolamine (n-C14:1) [periplasm] -> 2-Acyl-sn-glycero-3-phosphoethanolamine (n-C14:1) [cytosol]
   MetaNetX MNXR94752

14. 2-Acyl-sn-glycero-3-phosphoethanolamine (n-C16:0) transporter via facilitated diffusion (periplasm)
   2-Acyl-sn-glycero-3-phosphoethanolamine (n-C16:0) [periplasm] -> 2-Acyl-sn-glycero-3-phosphoethanolamine (n-C16:0) [cytosol]
   MetaNetX MNXR94753

15. 2-Acyl-sn-glycero-3-phosphoethanolamine (n-C16:1) transporter via facilitated diffusion (periplasm)
   2-Acyl-sn-glycero-3-phosphoethanolamine (n-C16:1) [periplasm] -> 2-Acyl-sn-glycero-3-phosphoethanolamine (n-C16:1) [cytosol]
   MetaNetX MNXR94754

16. 2-Acyl-sn-glycero-3-phosphoethanolamine (n-C18:0) transporter via facilitated diffusion (periplasm)
   2-Acyl-sn-glycero-3-phosphoethanolamine (n-C18:0) [periplasm] -> 2-Acyl-sn-glycero-3-phosphoethanolamine (n-C18:0) [cytosol]
   MetaNetX MNXR94755

17. 2-Acyl-sn-glycero-3-phosphoethanolamine (n-C18:1) transporter via facilitated diffusion (periplasm)
   2-Acyl-sn-glycero-3-phosphoethanolamine (n-C18:1) [periplasm] -> 2-Acyl-sn-glycero-3-phosphoethanolamine (n-C18:1) [cytosol]
   MetaNetX MNXR94756

18. 2-Acyl-sn-glycero-3-phosphoglycerol (n-C14:1) transporter via facilitated diffusion (periplasm)
   2-Acyl-sn-glycero-3-phosphoglycerol (n-C14:1) [periplasm] -> 2-Acyl-sn-glycero-3-phosphoglycerol (n-C14:1) [cytosol]
   MetaNetX MNXR94766

19. 2-Acyl-sn-glycero-3-phosphoglycerol (n-C18:1) transporter via facilitated diffusion (periplasm)
   2-Acyl-sn-glycero-3-phosphoglycerol (n-C18:1) [periplasm] -> 2-Acyl-sn-glycero-3-phosphoglycerol (n-C18:1) [cytosol]
   MetaNetX MNXR94770

20. N-Acetyl-D-glucosamine transport via PEP:Pyr PTS  (periplasm)
   N-Acetyl-D-glucosamine [periplasm] + Phosphoenolpyruvate [cytosol] -> N-Acetyl-D-glucosamine 6-phosphate [cytosol] + Pyruvate [cytosol]
   Genes: k141_302_107
   MetaNetX MNXR95253

21. N-acetylmuramate transport via PEP:Pyr PTS (periplasm)
   N-Acetylmuramate [periplasm] + Phosphoenolpyruvate [cytosol] -> N-acetylmuramate 6-phosphate [cytosol] + Pyruvate [cytosol]
   Genes: k141_302_107
   MetaNetX MNXR95278

22. Adenine transport via proton symport (reversible) (periplasm)
   Adenine [periplasm] + H+ [periplasm] -> Adenine [cytosol] + H+ [cytosol]
   Genes: k141_328_18
   Rhea 28719, 28720; MetaNetX MNXR95446

23. Adenosine transport in via proton symport (periplasm)
   Adenosine [periplasm] + H+ [periplasm] -> Adenosine [cytosol] + H+ [cytosol]
   Genes: k141_456_83
   Rhea 29987, 29988; MetaNetX MNXR95461

24. D-alanyl-D-alanine (DalaDala) transport via ABC system (periplasm)
   D-Alanyl-D-alanine [periplasm] + ATP [cytosol] + H2O [cytosol] -> ADP [cytosol] + D-Alanyl-D-alanine [cytosol] + H+ [cytosol] + Phosphate [cytosol]
   Genes: k141_334_142 or k141_475_26
   MetaNetX MNXR95677

25. L-alanine transport via ABC system (periplasm)
   L-Alanine [periplasm] + ATP [cytosol] + H2O [cytosol] -> ADP [cytosol] + L-Alanine [cytosol] + H+ [cytosol] + Phosphate [cytosol]
   Genes: k141_144_6 or k141_456_102 or (k141_144_6 and k141_77_166)
   MetaNetX MNXR95703

26. Ampicilin transport  periplasm
   Ampicillin [periplasm] -> Ampicillin [cytosol]

27. L-arginine transport via ABC system (periplasm), EC 3.6.3.21
   L-Arginine [periplasm] + ATP [cytosol] + H2O [cytosol] -> ADP [cytosol] + L-Arginine [cytosol] + H+ [cytosol] + Phosphate [cytosol]
   Genes: k141_128_112 or k141_128_22 or k141_266_12 or k141_420_171
   Rhea 29879, 29880; MetaNetX MNXR95952

28. Arginine/ornithine antiporter (periplasm)
   L-Arginine [periplasm] + Ornithine [cytosol] <-> L-Arginine [cytosol] + Ornithine [periplasm]
   Rhea 34991, 34992; MetaNetX MNXR95946

29. Ornithine transport via ABC system (periplasm), EC 3.6.3.21
   ATP [cytosol] + H2O [cytosol] + Ornithine [periplasm] -> ADP [cytosol] + H+ [cytosol] + Ornithine [cytosol] + Phosphate [cytosol]
   Genes: k141_277_244
   Rhea 29883, 29884; MetaNetX MNXR102222

30. L-aspartate transport via ABC system (periplasm), EC 3.6.3.21
   L-Aspartate [periplasm] + ATP [cytosol] + H2O [cytosol] -> ADP [cytosol] + L-Aspartate [cytosol] + H+ [cytosol] + Phosphate [cytosol]
   Genes: k141_144_8 or k141_266_12
   Rhea 29039, 29040; MetaNetX MNXR96103

31. L-aspartate uptake via facillitated diffusion
   L-Aspartate [periplasm] <-> L-Aspartate [cytosol]
   Genes: k141_277_19

32. Succinate:aspartate antiporter (periplasm)
   L-Aspartate [periplasm] + Succinate [cytosol] <-> L-Aspartate [cytosol] + Succinate [periplasm]
   Genes: k141_380_16
   Rhea 29343, 29344; MetaNetX MNXR104611

33. Succinate transport via diffusion in (periplasm)
   Succinate [periplasm] <-> Succinate [cytosol]
   Genes: k141_277_19

34. Succinate:fumarate antiporter (periplasm)
   Fumarate [periplasm] + Succinate [cytosol] <-> Fumarate [cytosol] + Succinate [periplasm]
   Genes: k141_380_16
   Rhea 29323, 29324; MetaNetX MNXR104633

35. Fumarate transport via diffusion in (periplasm)
   Fumarate [periplasm] <-> Fumarate [cytosol]
   Genes: k141_277_19

36. Succintate transport via proton symport (3 H) (periplasm)
   3 H+ [periplasm] + Succinate [periplasm] -> 3 H+ [cytosol] + Succinate [cytosol]
   Genes: k141_380_16
   MetaNetX MNXR104621

37. Succinate:malate antiporter (periplasm)
   L-Malate [periplasm] + Succinate [cytosol] <-> L-Malate [cytosol] + Succinate [periplasm]
   Genes: k141_380_16
   Rhea 29327, 29328; MetaNetX MNXR97456

38. Succinate:D-tartrate antiporter (periplasm)
   Succinate [cytosol] + D-tartrate [periplasm] <-> Succinate [periplasm] + D-tartrate [cytosol]
   Genes: k141_380_16
   Rhea 34763, 34764; MetaNetX MNXR104642

39. D Tartrate facilitated transport periplasm
   D-tartrate [periplasm] <-> D-tartrate [cytosol]
   Genes: k141_156_39
   Rhea 35199, 35200; MetaNetX MNXR104722

40. L-asparate transport via proton symport (3 H) (periplasm)
   L-Aspartate [periplasm] + 3 H+ [periplasm] -> L-Aspartate [cytosol] + 3 H+ [cytosol]
   Genes: k141_380_16
   MetaNetX MNXR96105

41. L-aspartate transport in via proton symport (periplasm)
   L-Aspartate [periplasm] + H+ [periplasm] -> L-Aspartate [cytosol] + H+ [cytosol]
   Genes: k141_77_71
   MetaNetX MNXR96106

42. Calcium transport via ABC system (periplasm), EC 3.6.3.8
   ATP [cytosol] + Calcium [periplasm] + H2O [cytosol] -> ADP [cytosol] + Calcium [cytosol] + H+ [cytosol] + Phosphate [cytosol]
   Genes: k141_266_39
   Rhea 18105, 18106; MetaNetX MNXR96434

43. Cadmium (Cd+2) transport out via proton antiport (periplasm)
   Cadmium [cytosol] + H+ [periplasm] + Potassium [periplasm] -> Cadmium [periplasm] + H+ [cytosol] + Potassium [cytosol]
   Genes: k141_475_182 or (k141_475_182 and k141_475_183)
   MetaNetX MNXR96498

44. L-Cysteinylglycine (Cys-Gly) transport via ABC system (periplasm)
   ATP [cytosol] + Cys Gly [periplasm] + H2O [cytosol] -> ADP [cytosol] + Cys Gly [cytosol] + H+ [cytosol] + Phosphate [cytosol]
   Genes: k141_334_142 or k141_475_26
   MetaNetX MNXR96656

45. Choline transport via ABC system (periplasm)
   ATP [cytosol] + Choline [periplasm] + H2O [cytosol] -> ADP [cytosol] + Choline [cytosol] + H+ [cytosol] + Phosphate [cytosol]
   Genes: k141_311_23 or (k141_311_22 and k141_311_23)
   Rhea 38715, 38716; MetaNetX MNXR96691

46. Chloramphenicol transport via diffusion  periplasm to cytosol
   Chloramphenicol [periplasm] -> Chloramphenicol [cytosol]

47. CO2 transporter via diffusion (periplasm)
   CO2 [periplasm] <-> CO2 [cytosol]
   Genes: none (spontaneous)
   MetaNetX MNXR96810

48. Cobalt transport out via proton antiporter (periplasm)
   Co2+ [cytosol] + H+ [periplasm] + Potassium [periplasm] -> Co2+ [periplasm] + H+ [cytosol] + Potassium [cytosol]
   Genes: k141_475_182 or (k141_475_182 and k141_475_183)
   MetaNetX MNXR96822

49. Crotonobetaine transport via ABC system (periplasm)
   ATP [cytosol] + Crotonobetaine [periplasm] + H2O [cytosol] -> ADP [cytosol] + Crotonobetaine [cytosol] + H+ [cytosol] + Phosphate [cytosol]
   Genes: k141_311_22 and k141_311_23
   MetaNetX MNXR96938

50. Cronobetaine outward transport (H+ antiport)
   Crotonobetaine [periplasm] + H+ [periplasm] <-> Crotonobetaine [cytosol] + H+ [cytosol]
   MetaNetX MNXR96939

51. Copper transport via ABC system (periplasm), EC 3.6.3.4
   ATP [cytosol] + Copper [periplasm] + H2O [cytosol] -> ADP [cytosol] + Copper [cytosol] + H+ [cytosol] + Phosphate [cytosol]
   Genes: k141_277_67 or k141_77_146
   Rhea 10376, 10377; MetaNetX MNXR96952

52. Cytidine transport in via proton symport (periplasm)
   Cytidine [periplasm] + H+ [periplasm] -> Cytidine [cytosol] + H+ [cytosol]
   Genes: k141_456_83
   Rhea 29983, 29984; MetaNetX MNXR97044

53. Co transport via diffusion (periplasm to cytosol)
   Carbon monoxide [periplasm] <-> Carbon monoxide [cytosol]
   Genes: none (spontaneous)
   MetaNetX MNXR96863

54. Deoxyadenosine transport in via proton symport (periplasm)
   Deoxyadenosine [periplasm] + H+ [periplasm] -> Deoxyadenosine [cytosol] + H+ [cytosol]
   Genes: k141_456_83
   Rhea 29979, 29980; MetaNetX MNXR97080

55. D-alanine transport in via proton symport (periplasm)
   D-Alanine [periplasm] + H+ [periplasm] -> D-Alanine [cytosol] + H+ [cytosol]
   Rhea 28903, 28904; MetaNetX MNXR97135

56. Deoxycytidine transport in via proton symport (periplasm)
   Deoxycytidine [periplasm] + H+ [periplasm] -> Deoxycytidine [cytosol] + H+ [cytosol]
   Genes: k141_456_83
   Rhea 29975, 29976; MetaNetX MNXR97209

57. Deoxyguanosine transport in via proton symport (periplasm)
   Deoxyguanosine [periplasm] + H+ [periplasm] -> Deoxyguanosine [cytosol] + H+ [cytosol]
   Genes: k141_456_83
   MetaNetX MNXR97325

58. Deoxyinosine transport in via proton symport (periplasm)
   Deoxyinosine [periplasm] + H+ [periplasm] -> Deoxyinosine [cytosol] + H+ [cytosol]
   Genes: k141_456_83
   Rhea 29971, 29972; MetaNetX MNXR97465

59. Deoxy D ribose transport via proton symport periplasm
   Deoxyribose [periplasm] + H+ [periplasm] -> Deoxyribose [cytosol] + H+ [cytosol]
   Genes: k141_216_67
   MetaNetX MNXR97784

60. Deoxyuridine transport in via proton symport (periplasm)
   Deoxyuridine [periplasm] + H+ [periplasm] -> Deoxyuridine [cytosol] + H+ [cytosol]
   Genes: k141_456_83
   Rhea 29967, 29968; MetaNetX MNXR97820

61. 1-deoxy-d-xyluose transport
   1-deoxy-D-xylulose [periplasm] + H+ [periplasm] -> 1-deoxy-D-xylulose [cytosol] + H+ [cytosol]
   MetaNetX MNXR97834

62. D-lactate transport via proton symport (periplasm)
   H+ [periplasm] + D-Lactate [periplasm] -> H+ [cytosol] + D-Lactate [cytosol]
   Genes: k141_128_86
   MetaNetX MNXR97838

63. Fatty-acid--CoA ligase (pentanoate / valerate transport via vectoral Co-A coupling)
   ATP [cytosol] + Coenzyme A [cytosol] + H+ [periplasm] + Pentanoate [periplasm] -> AMP [cytosol] + H+ [cytosol] + Diphosphate [cytosol] + Pentanoyl-CoA [cytosol]
   Genes: k141_183_155 or k141_379_2
   MetaNetX MNXR99203

64. Formaldehyde transport via diffusion (periplasm)
   Formaldehyde [periplasm] <-> Formaldehyde [cytosol]
   Genes: none (spontaneous)
   MetaNetX MNXR99238

65. Iron (III) transport via ABC system (GTP) (periplasm)
   Iron (Fe3+) [periplasm] + GTP [cytosol] + H2O [cytosol] -> Iron (Fe3+) [cytosol] + GDP [cytosol] + H+ [cytosol] + Phosphate [cytosol]
   Genes: k141_407_42
   MetaNetX MNXR99513

66. Enterochelin transport2 via ABC system periplasm
   ATP [cytosol] + Enterochelin [cytosol] + H2O [cytosol] -> ADP [cytosol] + Enterochelin [periplasm] + H+ [cytosol] + Phosphate [cytosol]
   Genes: k141_277_222
   MetaNetX MNXR99542

67. Fructose transport via PEP:Pyr PTS (f6p generating) (periplasm)
   D-Fructose [periplasm] + Phosphoenolpyruvate [cytosol] -> D-Fructose 6-phosphate [cytosol] + Pyruvate [cytosol]
   Genes: k141_302_107
   MetaNetX MNXR99662

68. D-fructose transport via PEP:Pyr PTS (periplasm)
   D-Fructose [periplasm] + Phosphoenolpyruvate [cytosol] -> D-Fructose 1-phosphate [cytosol] + Pyruvate [cytosol]
   Genes: k141_302_107
   MetaNetX MNXR99661

69. L-fucose transport via proton symport (periplasm)
   L-Fucose [periplasm] + H+ [periplasm] -> L-Fucose [cytosol] + H+ [cytosol]
   Genes: k141_216_67
   MetaNetX MNXR99703

70. Fumarate transport via proton symport (3 H) (periplasm)
   Fumarate [periplasm] + 3 H+ [periplasm] -> Fumarate [cytosol] + 3 H+ [cytosol]
   Genes: k141_380_16
   MetaNetX MNXR99712

71. D-galactarte transport via proton symport, reversible (periplasm)
   D-Galactarate [periplasm] + H+ [periplasm] -> D-Galactarate [cytosol] + H+ [cytosol]
   Genes: k141_128_105 or k141_420_85
   MetaNetX MNXR99962

72. D-galactose transport via ABC system (periplasm), EC 3.6.3.17
   ATP [cytosol] + D-Galactose [periplasm] + H2O [cytosol] -> ADP [cytosol] + D-Galactose [cytosol] + H+ [cytosol] + Phosphate [cytosol]
   Genes: k141_77_166
   MetaNetX MNXR100023

73. D-galactose transport in via proton symport (periplasm)
   D-Galactose [periplasm] + H+ [periplasm] -> D-Galactose [cytosol] + H+ [cytosol]
   Genes: k141_328_68
   Rhea 29019, 29020; MetaNetX MNXR100026

74. D-glucuronate transport via proton symport, reversible (periplasm)
   D-Glucuronate [periplasm] + H+ [periplasm] -> D-Glucuronate [cytosol] + H+ [cytosol]
   Genes: k141_381_37
   Rhea 28955, 28956; MetaNetX MNXR100234

75. D-glucose transport via PEP:Pyr PTS (periplasm)
   D-Glucose [periplasm] + Phosphoenolpyruvate [cytosol] -> D-Glucose 6-phosphate [cytosol] + Pyruvate [cytosol]
   Genes: k141_302_107
   MetaNetX MNXR100237

76. D-glucose transport in via proton symport (periplasm)
   D-Glucose [periplasm] + H+ [periplasm] -> D-Glucose [cytosol] + H+ [cytosol]
   Genes: k141_328_68 or k141_334_87
   MetaNetX MNXR100238

77. L-glutamine transport via ABC system (periplasm), EC 3.6.3.21
   ATP [cytosol] + L-Glutamine [periplasm] + H2O [cytosol] -> ADP [cytosol] + L-Glutamine [cytosol] + H+ [cytosol] + Phosphate [cytosol]
   Genes: k141_128_22 or k141_183_60
   Rhea 29895, 29896; MetaNetX MNXR100258

78. 4-aminobutyrate/glutamate antiport (periplasm)
   4-Aminobutanoate [cytosol] + L-Glutamate [periplasm] <-> 4-Aminobutanoate [periplasm] + L-Glutamate [cytosol]
   Genes: k141_266_68
   Rhea 28919, 28920; MetaNetX MNXR100276

79. L-glutamate transport via ABC system (periplasm), EC 3.6.3.21
   ATP [cytosol] + L-Glutamate [periplasm] + H2O [cytosol] -> ADP [cytosol] + L-Glutamate [cytosol] + H+ [cytosol] + Phosphate [cytosol]
   Genes: k141_144_8 or k141_266_12
   Rhea 29035, 29036; MetaNetX MNXR100299

80. L-glutamate transport via proton symport, reversible (periplasm)
   L-Glutamate [periplasm] + H+ [periplasm] -> L-Glutamate [cytosol] + H+ [cytosol]
   Genes: k141_77_71
   MetaNetX MNXR100300

81. Glycolate transport via proton symport, reversible (periplasm)
   Glycolate [periplasm] + H+ [periplasm] -> Glycolate [cytosol] + H+ [cytosol]
   Genes: k141_128_86
   Rhea 29411, 29412; MetaNetX MNXR100334

82. Glycerol transport via channel (periplasm)
   Glycerol [cytosol] <-> Glycerol [periplasm]
   Genes: k141_179_96 (can also be spontaneous)
   Rhea 29675, 29676; MetaNetX MNXR100343

83. Glycine transport via facillitated diffusion
   Glycine [cytosol] <-> Glycine [periplasm]
   Genes: k141_179_96

84. Guanosine transport in via proton symport (periplasm)
   Guanosine [periplasm] + H+ [periplasm] -> Guanosine [cytosol] + H+ [cytosol]
   Genes: k141_456_83
   MetaNetX MNXR100434

85. Glutathione export via ABC system (cytoplasm to periplasm)
   ATP [cytosol] + Reduced glutathione [cytosol] + H2O [cytosol] -> ADP [cytosol] + Reduced glutathione [periplasm] + H+ [cytosol] + Phosphate [cytosol]
   Genes: k141_277_222 or k141_294_51 or (k141_277_222 and k141_294_51) or (k141_294_51 and k141_327_8)
   Rhea 29787, 29788; MetaNetX MNXR100447

86. Guanine transport in via proton symport (periplasm)
   Guanine [periplasm] + H+ [periplasm] -> Guanine [cytosol] + H+ [cytosol]
   Genes: k141_328_18
   MetaNetX MNXR100466

87. Guanine transport via diffusion (periplasm)
   Guanine [periplasm] <-> Guanine [cytosol]
   Genes: k141_328_18
   MetaNetX MNXR100465

88. H2O transport via diffusion (periplasm)
   H2O [periplasm] <-> H2O [cytosol]
   Genes: k141_179_96 (can also be spontaneous)
   Rhea 29667, 29668; MetaNetX MNXR98641

89. Hydrogen transport diffusion (periplasm)
   Hydrogen [periplasm] <-> Hydrogen [cytosol]
   Genes: (k141_216_2 and k141_216_4) (can also be spontaneous)
   MetaNetX MNXR100495

90. Mercury  Hg2  transport via diffusion  periplasm to cytoplasm
   Mercury charged 2 [periplasm] -> Mercury charged 2 [cytosol]

91. H+/K+ gastric/non-gastric P-ATPase and ABC ATPase (periplasm), EC 3.6.3.10, 3.6.3.12
   ATP [cytosol] + H2O [cytosol] + Potassium [periplasm] -> ADP [cytosol] + H+ [periplasm] + Potassium [cytosol] + Phosphate [cytosol]
   Genes: k141_333_3 and k141_333_4 and k141_333_5
   Rhea 16777, 16778; MetaNetX MNXR100657

92. L-isoleucine transport via ABC system (periplasm)
   ATP [cytosol] + H2O [cytosol] + L-Isoleucine [periplasm] -> ADP [cytosol] + H+ [cytosol] + L-Isoleucine [cytosol] + Phosphate [cytosol]
   Genes: k141_144_6 or k141_266_12 or (k141_144_6 and k141_77_166)
   Rhea 29819, 29820; MetaNetX MNXR100821

93. Indole transport via proton symport, irreversible (periplasm)
   H+ [periplasm] + Indole [periplasm] -> H+ [cytosol] + Indole [cytosol]
   Genes: k141_277_151 or (k141_277_151 and k141_420_162) or (k141_277_151 and k141_429_6)
   Rhea 29227, 29228; MetaNetX MNXR100835

94. Inosine transport in via proton symport (periplasm)
   H+ [periplasm] + Inosine [periplasm] -> H+ [cytosol] + Inosine [cytosol]
   Genes: k141_456_83
   Rhea 29963, 29964; MetaNetX MNXR100850

95. Lactose transport via proton aniport (periplasm)
   H+ [periplasm] + Lactose [cytosol] -> H+ [cytosol] + Lactose [periplasm]
   Genes: k141_429_83
   Rhea 28863, 28864; MetaNetX MNXR101026

96. L-leucine transport via ABC system (periplasm)
   ATP [cytosol] + H2O [cytosol] + L-Leucine [periplasm] -> ADP [cytosol] + H+ [cytosol] + L-Leucine [cytosol] + Phosphate [cytosol]
   Genes: k141_144_6 or k141_266_12 or k141_456_102 or (k141_144_6 and k141_77_166)
   Rhea 29807, 29808; MetaNetX MNXR101054

97. L-Lyxose transport via proton symport (periplasm)
   H+ [periplasm] + L-Lyxose [periplasm] -> H+ [cytosol] + L-Lyxose [cytosol]
   Genes: k141_183_166
   MetaNetX MNXR101271

98. L-lactate reversible transport via proton symport (periplasm)
   H+ [periplasm] + L-Lactate [periplasm] -> H+ [cytosol] + L-Lactate [cytosol]
   Genes: k141_128_86
   Rhea 29415, 29416; MetaNetX MNXR101277

99. Maltohexaose transport via ABC system (periplasm)
   ATP [cytosol] + H2O [cytosol] + Maltohexaose [periplasm] -> ADP [cytosol] + H+ [cytosol] + Maltohexaose [cytosol] + Phosphate [cytosol]
   Genes: k141_128_125 or k141_183_187
   MetaNetX MNXR101353

100. Malate transport via proton symport (3 H) (periplasm)
   3 H+ [periplasm] + L-Malate [periplasm] -> 3 H+ [cytosol] + L-Malate [cytosol]
   Genes: k141_380_16
   MetaNetX MNXR101371

101. Cytosine transport in via proton symport  periplasm
   5-Methylcytosine [periplasm] + H+ [periplasm] -> 5-Methylcytosine [cytosol] + H+ [cytosol]

102. Methanol reversible transport via diffusion (periplasm)
   Methanol [periplasm] <-> Methanol [cytosol]
   Genes: none (spontaneous)
   Rhea 34871, 34872; MetaNetX MNXR101464

103. L-methionine transport via ABC system (periplasm)
   ATP [cytosol] + H2O [cytosol] + L-Methionine [periplasm] -> ADP [cytosol] + H+ [cytosol] + L-Methionine [cytosol] + Phosphate [cytosol]
   Genes: k141_266_12 or k141_302_158 or (k141_302_158 and k141_451_3) or (k141_334_129 and k141_451_3)
   Rhea 29779, 29780; MetaNetX MNXR101489

104. Magnesium transport in via proton symport (periplasm)
   H+ [periplasm] + Magnesium [periplasm] -> H+ [cytosol] + Magnesium [cytosol]
   Genes: k141_179_118
   MetaNetX MNXR101553